# Tryptophan metabolism - Burkholderia cenocepacia J2315
KEGG pathway bcj00380
Organism: Burkholderia cenocepacia J2315 (Prokaryotes > Bacteria > Betaproteobacteria > Burkholderia)
Genes are placed on KEGG's reference pathway by orthology. The organism may not use every step.
Class: Metabolism > Amino acid metabolism

## Tryptophan metabolism, tryptophan => kynurenine => 2-aminomuconate (module M00038, partly present)
Step 1: L-Tryptophan => L-Formylkynurenine. L-Tryptophan + Oxygen <=> L-Formylkynurenine (R00678, EC 1.13.11.11). Catalysed by tryptophan 2,3-dioxygenase: BCAL2792.
Step 2: L-Formylkynurenine => L-Kynurenine. L-Formylkynurenine + H2O <=> Formate + L-Kynurenine (R01959, EC 3.5.1.9). Catalysed by arylformamidase: BCAL2790.
Step 3: L-Kynurenine => 3-Hydroxy-L-kynurenine. Reaction R01960. No gene is listed for this step.
Step 4: 3-Hydroxy-L-kynurenine => 3-Hydroxyanthranilate. 3-Hydroxy-L-kynurenine + H2O <=> 3-Hydroxyanthranilate + L-Alanine (R02668, EC 3.7.1.3). Catalysed by kynureninase: BCAL2791.
Step 5: 3-Hydroxyanthranilate => 2-Amino-3-carboxymuconate semialdehyde. 3-Hydroxyanthranilate + Oxygen <=> 2-Amino-3-carboxymuconate semialdehyde (R02665, EC 1.13.11.6). Catalysed by 3-hydroxyanthranilate 3,4-dioxygenase: nbaC (BCAM2130).
Step 6: 2-Amino-3-carboxymuconate semialdehyde => 2-Aminomuconate semialdehyde. 2-Amino-3-carboxymuconate semialdehyde <=> 2-Aminomuconate semialdehyde + CO2 (R04323, EC 4.1.1.45). Catalysed by aminocarboxymuconate-semialdehyde decarboxylase: nbaD (BCAM2129).
Step 7: 2-Aminomuconate semialdehyde => 2-Aminomuconate. 2-Aminomuconate semialdehyde + NAD+ + H2O <=> 2-Aminomuconate + H+ + NADH (R03889, EC 1.2.1.32). Catalysed by aminomuconate-semialdehyde/2-hydroxymuconate-6-semialdehyde dehydrogenase: nbaE (BCAM2132).

## Further reactions
- 3-Hydroxyanthranilate => Cinnavalininate. 2 3-Hydroxyanthranilate + 4 Oxygen <=> Cinnavalininate + 2 Superoxide + 2 Hydrogen peroxide + 2 H+ (R02670, EC 1.11.1.21, 1.11.1.6). Catalysed by catalase: BCAL3477, BCAM0181, BCAM0931; catalase-peroxidase: katB (BCAL3299), katA (BCAM2107).
- Indole-3-acetaldehyde => Indole-3-acetate. Indole-3-acetaldehyde + NAD+ + H2O <=> Indole-3-acetate + NADH + H+ (R02678, EC 1.2.1.3). Catalysed by aldehyde dehydrogenase (NAD+): BCAL1831, BCAL2623, BCAS0138, BCAS0277, BCAS0396.
- (Indol-3-yl)acetamide => Indole-3-acetate. (Indol-3-yl)acetamide + H2O <=> Indole-3-acetate + Ammonia (R03096, EC 3.5.1.4). Catalysed by amidase: BCAL0148, BCAM0538, BCAM0641, amiE (BCAM1315), BCAM1544, BCAM1828.
- 3-Indoleacetonitrile => Indole-3-acetate. 3-Indoleacetonitrile + 2 H2O <=> Indole-3-acetate + Ammonia (R03093, EC 3.5.5.1). Catalysed by nitrilase: BCAL2585, BCAL3323.
- L-Formylkynurenine => Formylanthranilate. L-Formylkynurenine + H2O <=> Formylanthranilate + L-Alanine (R03936, EC 3.7.1.3). Catalysed by kynureninase: BCAL2791.
- Formylanthranilate => Anthranilate. Formylanthranilate + H2O <=> Formate + Anthranilate (R00988, EC 3.5.1.9). Catalysed by arylformamidase: BCAL2790.
- L-Kynurenine => Anthranilate. L-Kynurenine + H2O <=> Anthranilate + L-Alanine (R00987, EC 3.7.1.3). Catalysed by kynureninase: BCAL2791.
- 3-Hydroxykynurenamine => 4,8-Dihydroxyquinoline. 3-Hydroxykynurenamine + Oxygen <=> 4,8-Dihydroxyquinoline + Ammonia + Hydrogen peroxide (R04907, EC 1.4.3.4). Catalysed by monoamine oxidase: BCAM0112, BCAM0123.
- 2-Oxoadipate => Glutaryl-CoA. 2-Oxoadipate + CoA + NAD+ <=> Glutaryl-CoA + CO2 + NADH + H+ (R01933, EC 1.2.1.-). Catalysed by dihydrolipoyl dehydrogenase: lpdV (BCAL1215), odhL (BCAL1517), BCAL2207; 2-oxoglutarate dehydrogenase E2 component (dihydrolipoamide succinyltransferase): sucB (BCAL1516).
- Glutaryl-CoA => Crotonoyl-CoA. Glutaryl-CoA + Electron-transferring flavoprotein <=> Crotonoyl-CoA + Reduced electron-transferring flavoprotein + CO2 (R02488, EC 1.3.8.6). Catalysed by glutaryl-CoA dehydrogenase: BCAL3191.
- Crotonoyl-CoA => (S)-3-Hydroxybutanoyl-CoA. (S)-3-Hydroxybutanoyl-CoA <=> Crotonoyl-CoA + H2O (R03026, EC 4.2.1.17). Catalysed by enoyl-CoA hydratase: paaF (BCAL0409).
- Acetoacetyl-CoA => Acetyl-CoA. 2 Acetyl-CoA <=> CoA + Acetoacetyl-CoA (R00238, EC 2.3.1.9). Catalysed by acetyl-CoA C-acetyltransferase: phaA (BCAL0832), phbA (BCAL1862), bktB (BCAS0608), BCAS0737.
- 2-Aminomuconate => gamma-Oxalocrotonate. 2-Aminomuconate + H2O <=> gamma-Oxalocrotonate + Ammonia (R03887, EC 3.5.99.5). Catalysed by 2-aminomuconate deaminase: nbaF (BCAM2131).
- 5-Hydroxy-N-formylkynurenine => 5-Hydroxykynurenine. 5-Hydroxy-N-formylkynurenine + H2O <=> 5-Hydroxykynurenine + Formate (R04911, EC 3.5.1.9). Catalysed by arylformamidase: BCAL2790.
- 5-Hydroxykynurenamine => 4,6-Dihydroxyquinoline. 5-Hydroxykynurenamine + H2O + Oxygen <=> 4,6-Dihydroxyquinoline + Ammonia + Hydrogen peroxide + H2O (R04908, EC 1.4.3.4). Catalysed by monoamine oxidase: BCAM0112, BCAM0123.
- Serotonin => 5-Hydroxyindoleacetaldehyde. Serotonin + H2O + Oxygen <=> 5-Hydroxyindoleacetaldehyde + Ammonia + Hydrogen peroxide (R02908, EC 1.4.3.4). Catalysed by monoamine oxidase: BCAM0112, BCAM0123.
- 5-Hydroxyindoleacetaldehyde => 5-Hydroxyindoleacetate. 5-Hydroxyindoleacetaldehyde + NAD+ + H2O <=> 5-Hydroxyindoleacetate + H+ + NADH (R04903, EC 1.2.1.3). Catalysed by aldehyde dehydrogenase (NAD+): BCAL1831, BCAL2623, BCAS0138, BCAS0277, BCAS0396.
- Tryptamine => Indole-3-acetaldehyde. Tryptamine + H2O + Oxygen <=> Indole-3-acetaldehyde + Ammonia + Hydrogen peroxide (R02173, EC 1.4.3.4). Catalysed by monoamine oxidase: BCAM0112, BCAM0123.

## Compounds on the reference map, across all species
Acetyl-CoA; L-Tryptophan; Anthranilate; 2-Oxoadipate; L-Kynurenine; Indolepyruvate; Acetoacetyl-CoA; Tryptamine; Indole; Glutaryl-CoA; 3-Hydroxyanthranilate; Indole-3-acetaldehyde; 5-Hydroxy-L-tryptophan; Serotonin; Crotonoyl-CoA; Indole-3-acetate; Indole-3-ethanol; N-Acetylserotonin; 7,8-Dihydroxykynurenate; (S)-3-Hydroxybutanoyl-CoA; 7,8-Dihydro-7,8-dihydroxykynurenate; 4-(2-Aminophenyl)-2,4-dioxobutanoate; Melatonin; 4-Hydroxy-2-quinolinecarboxylic acid; 2-Aminophenol; 2-Aminophenoxazin-3-one; N-Acetylisatin; 2-Aminomuconate; N-Acetylindoxyl; Xanthurenic acid; (Indol-3-yl)acetamide; L-Formylkynurenine; 2,3-Dihydroxyindole; Indole-3-acetaldehyde oxime; 3-Indoleacetonitrile; 3-Hydroxy-L-kynurenine; (Indol-3-yl)glycolaldehyde; gamma-Oxalocrotonate; 2-Formylaminobenzaldehyde; Quinolinate; 2-Aminomuconate semialdehyde; 2-Amino-3-carboxymuconate semialdehyde; 5-Hydroxyindoleacetaldehyde; 5-Hydroxyindoleacetate; 3-Hydroxykynurenamine; 4,8-Dihydroxyquinoline; 5-Hydroxykynurenamine; 4,6-Dihydroxyquinoline; Cinnavalininate; 5-(3'-Carboxy-3'-oxopropenyl)-4,6-dihydroxypicolinate; Formyl-N-acetyl-5-methoxykynurenamine; 6-Hydroxymelatonin; 3-Methylindolepyruvate; 4-(2-Amino-3-hydroxyphenyl)-2,4-dioxobutanoate; 5-Hydroxyindolepyruvate; Formyl-5-hydroxykynurenamine; 5-Hydroxy-N-formylkynurenine; 5-Hydroxykynurenine; 4-(2-Amino-5-hydroxyphenyl)-2,4-dioxobutanoate; Formylanthranilate; 5-(2'-Formylethyl)-4,6-dihydroxypicolinate; 5-(2'-Carboxyethyl)-4,6-dihydroxypicolinate; 5-(3'-Carboxy-3'-oxopropyl)-4,6-dihydroxypicolinate; Indoxyl; 5-Methoxytryptamine; 5-Methoxyindoleacetate; 6-Hydroxykynurenate; 8-Methoxykynurenate; 3-Methoxyanthranilate; 5-Hydroxyindoleacetylglycine; 3-Methyldioxyindole; 2-Formaminobenzoylacetate; Glucobrassicin; N-Methylserotonin; N-Methyltryptamine; Skatole; Picolinic acid; Indolylmethylthiohydroximate; Indolylmethyl-desulfoglucosinolate; S-(Indolylmethylthiohydroximoyl)-L-cysteine; N-Hydroxyl-tryptamine; (R)-(Indol-3-yl)lactate; 2-Oxoindole-3-acetate

## Related pathways
- Glycolysis / Gluconeogenesis; Benzoate degradation; Phenylalanine, tyrosine and tryptophan biosynthesis; Aminobenzoate degradation; Nicotinate and nicotinamide metabolism
